A KEGG organism pathway
Organism: Burkholderia vietnamiensis LMG 10929 (Prokaryotes > Bacteria > Betaproteobacteria > Burkholderia)
Derived from the reference map by orthology, which does not show that the pathway is active here.

## Reactions
  Urea => CO2. Urea + H2O <=> CO2 + 2 Ammonia (R00131, EC 3.5.1.5). Catalysed by urease subunit alpha: ureC (AK36_3027); urease subunit beta: ureB (AK36_3026); urease subunit gamma: ureA (AK36_3025).
  Urea => Urea-1-carboxylate. ATP + Urea + HCO3- <=> ADP + Orthophosphate + Urea-1-carboxylate (R00774, EC 6.3.4.6). Catalysed by urea/guanidine carboxylase: AK36_4856, uca (AK36_5070).
  Urea-1-carboxylate => CO2. Urea-1-carboxylate + H2O <=> 2 CO2 + 2 Ammonia (R00005, EC 3.5.1.54). Catalysed by allophanate hydrolase: atzF (AK36_5071).
  Urea => HCO3-. Urea + 2 H2O <=> HCO3- + 2 Ammonia (R13420, EC 3.5.1.5). Catalysed by urease subunit alpha: ureC; urease subunit beta: ureB; urease subunit gamma: ureA.
  ATP + Guanidine + HCO3- <=> ADP + Orthophosphate + Carboxyguanidine (R13626, EC 6.3.4.26). Catalysed by urea/guanidine carboxylase: AK36_4856, uca.
  Carboxyguanidine + H2O <=> Urea-1-carboxylate + Ammonia (R13628, EC 3.5.1.140). Catalysed by carboxyguanidine deiminase: AK36_5068; carboxyguanidine deiminase: AK36_5069.

This pathway is Atrazine degradation - Burkholderia vietnamiensis LMG 10929.
KEGG pathway bve00791
Class: Metabolism > Xenobiotics biodegradation and metabolism
